Selenocompound metabolism in an organism or community that the file does not name
Subsystem of 1496.3071.PATRIC.KEGGprot.bhi (csbl/cdifficile_diet_interactions), a genome-scale metabolic model of an organism or community that the file does not name. It holds 8 reactions and 26 genes.
The model file names no subsystems; reactions are grouped by the subsystem or pathway that their identifiers have in BiGG, VMH, KEGG or MetaCyc, so a group may be only a fragment of its pathway.
Gene identifiers with a prefix, such as cdf:CD630_30290, appear to be sequence matches in KEGG and can belong to other species.

reaction | equation | compartment | EC | gene rule | PMID
rxn03379_c: Selenocystathionine L-homocysteine-lyase (deaminating) | Selenocystathionine + H2O ⇌ Selenohomocysteine + NH3 + Pyruvate | cytosol | 4.4.1.8 | cdf:CD630_30290 or cdf:CD630_27330 or cdf:CD630_34410 or cdf:CD630_24840 or fpe:Ferpe_0257 or cdf:CD630_26960 or cdc:CD196_1806 | -
rxn16206_c: 5-methyltetrahydropteroyltri-L-glutamate:L-selenohomocysteine Se-methyltransferase | 5-Methyltetrahydropteroyltri-L-glutamate + Selenohomocysteine ⇌ Tetrahydropteroyltri-L-glutamate + Selenomethionine | cytosol | 2.1.1.13, 2.1.1.14 | cdf:CD630_35960 or eel:EUBELI_01383 | -
rxn03263_c: Selenomethionine methanethiol-lyase (deaminating) | Selenomethionine + H2O ⇌ Methaneselenol + NH3 + 2-Oxobutyrate | cytosol | 4.4.1.1, 4.4.1.11 | cdf:CD630_35770 or cbi:CLJ_B0032 | -
rxn16213_c: methaneselenol:NADP+ oxidoreductase | Methylselenic acid + 2 NADPH + 3 H+ ⇌ Methaneselenol + 2 H2O + 2 NADP | cytosol | 1.8.1.9 | chy:CHY_0560 or cdf:CD630_21170 or cdf:CD630_23560 or pdc:CDIF630_01876 or mcht:MCHIJ_41150 or mkr:MKOR_10210 | -
rxn23129_c: ATP:selenate adenylyltransferase | Selenate + ATP ⇌ PPi + Adenylylselenate | cytosol | 2.7.7.4 | dvn:HQ394_03370 or siw:GH266_22410 or age:AA314_06455 or azz:DEW08_13305 or cace:CACET_c13400 or ebi:EbC_35320 | -
rxn32752_c: Hydrogen selenide:NADP+ oxidoreductase | Selenite + 3 NADPH + 4 H+ ⇌ Selenide + 3 H2O + 3 NADP | cytosol | 1.8.1.-, 1.8.1.9 | chy:CHY_0560 or cdf:CD630_21170 or cdf:CD630_23560 or pdc:CDIF630_01876 or mcht:MCHIJ_41150 or mkr:MKOR_10210 | -
rxn27531_c: Selenide,Water Dikinase | H2O + ATP + Selenide ⇌ Phosphate + AMP + H+ + Selenophosphate | cytosol | 2.7.9.3 | cdf:CD630_24960 | -
rxn35492_c: Selenocysteine synthase | Selenophosphate + L-Seryl-tRNA(Sec) ⇌ L-Selenocysteinyl-tRNA(Sec) + Phosphate + 2 H+ | cytosol | 2.9.1.1 | yfr:AW19_2793 or pdc:CDIF630_02742 | -